Histidine metabolism in Halobacteriovorax marinus SJ
Subsystem of KBase model GCF_000210915.2, a genome-scale metabolic model of Halobacteriovorax marinus SJ. It holds 6 reactions and 6 genes.
The model file names no subsystems; reactions are grouped by the subsystem or pathway that their identifiers have in BiGG, VMH, KEGG or MetaCyc, so a group may be only a fragment of its pathway.

- L-Histidine ⇌ NH3 + Urocanate in the cytosol. L-histidine ammonia-lyase (urocanate-forming) (EC 4.3.1.3), encoded by BMS_RS16355. KEGG R01168.
- H+ + 4-Imidazolone-5-propanoate ⇌ H2O + Urocanate in the cytosol. 4,5-Dihydro-4-oxo-5-imidazolepropanoate hydro-lyase (EC 4.2.1.49), encoded by BMS_RS04715. KEGG R02914.
- H2O + H+ + 4-Imidazolone-5-propanoate ⇌ N-Formimino-L-glutamate in the cytosol. 4-imidazolone-5-propanoate amidohydrolase (EC 3.5.2.7), encoded by BMS_RS16360. KEGG R02288.
- H2O + NAD + Imidazole acetaldehyde → NADH + 2 H+ + 4-Imidazoleacetate in the cytosol. Imidazole acetaldehyde:NAD+ oxidoreductase (EC 1.2.1.3), encoded by BMS_RS00910 and BMS_RS06920. KEGG R04065.
- L-Glutamate + Formamide → H2O + N-Formimino-L-glutamate in the cytosol. N-Formimino-L-glutamate formiminohydrolase (EC 3.5.3.8), encoded by BMS_RS10405. KEGG R02285.
- L-Glutamate + 5-Formiminotetrahydrofolate → Tetrahydrofolate + N-Formimino-L-glutamate in the cytosol. 5-Formiminotetrahydrofolate:L-glutamate N-formiminotransferase (EC 2.1.2.5), no gene assigned. KEGG R02287.